Protein assembly in Homo sapiens
Subsystem of blankName (QuantitativeBiology/ai-hackathon-humangem), a genome-scale metabolic model of Homo sapiens. It holds 24 reactions and 13 genes.

reaction | equation | compartment | EC | gene rule | PMID
MAR05151 | 1827 ATP + 13 glycyl-tRNA(gly) + 1828 H2O + 63 L-alanyl-tRNA(ala) + 27 L-arginyl-tRNA(arg) + 17 L-asparaginyl-tRNA(asn) + 36 L-aspartyl-tRNA(asp) + 35 L-cysteinyl-tRNA(cys) + 20 L-glutaminyl-tRNA(gln) + 62 L-glutamyl-tRNA(glu) + 16 L-histidyl-tRNA(his) + 9 L-isoleucyl-tRNA(ile) + 64 L-leucyl-tRNA(leu) + 60 L-lysyl-tRNA(lys) + 7 L-methionyl-tRNA(met) + 35 L-phenylalanyl-tRNA(phe) + 24 L-prolyl-tRNA(pro) + 28 L-seryl-tRNA(ser) + 29 L-threonyl-tRNA(thr) + 2 L-tryptophanyl-tRNA(trp) + 19 L-tyrosyl-tRNA(tyr) + 43 L-valyl-tRNA(val) → 1827 ADP + albumin + 2425 H+ + 1827 Pi + 63 tRNA(ala) + 27 tRNA(arg) + 17 tRNA(asn) + 36 tRNA(asp) + 35 tRNA(cys) + 20 tRNA(gln) + 62 tRNA(glu) + 13 tRNA(gly) + 16 tRNA(his) + 9 tRNA(ile) + 64 tRNA(leu) + 60 tRNA(lys) + 7 tRNA(met) + 35 tRNA(phe) + 24 tRNA(pro) + 28 tRNA(ser) + 29 tRNA(thr) + 2 tRNA(trp) + 19 tRNA(tyr) + 43 tRNA(val) | cytosol | - | ALB | -
MAR05152 | 1269 ATP + 16 glycyl-tRNA(gly) + 1270 H2O + 34 L-alanyl-tRNA(ala) + 16 L-arginyl-tRNA(arg) + 19 L-asparaginyl-tRNA(asn) + 25 L-aspartyl-tRNA(asp) + 3 L-cysteinyl-tRNA(cys) + 17 L-glutaminyl-tRNA(gln) + 29 L-glutamyl-tRNA(glu) + 9 L-histidyl-tRNA(his) + 20 L-isoleucyl-tRNA(ile) + 59 L-leucyl-tRNA(leu) + 26 L-lysyl-tRNA(lys) + 14 L-methionyl-tRNA(met) + 25 L-phenylalanyl-tRNA(phe) + 16 L-prolyl-tRNA(pro) + 30 L-seryl-tRNA(ser) + 29 L-threonyl-tRNA(thr) + 3 L-tryptophanyl-tRNA(trp) + 9 L-tyrosyl-tRNA(tyr) + 24 L-valyl-tRNA(val) → 1269 ADP + antichymotrypsin + 1680 H+ + 1269 Pi + 34 tRNA(ala) + 16 tRNA(arg) + 19 tRNA(asn) + 25 tRNA(asp) + 3 tRNA(cys) + 17 tRNA(gln) + 29 tRNA(glu) + 16 tRNA(gly) + 9 tRNA(his) + 20 tRNA(ile) + 59 tRNA(leu) + 26 tRNA(lys) + 14 tRNA(met) + 25 tRNA(phe) + 16 tRNA(pro) + 30 tRNA(ser) + 29 tRNA(thr) + 3 tRNA(trp) + 9 tRNA(tyr) + 24 tRNA(val) | cytosol | - | SERPINA3 | -
MAR05153 | 1254 ATP + 24 glycyl-tRNA(gly) + 1255 H2O + 26 L-alanyl-tRNA(ala) + 7 L-arginyl-tRNA(arg) + 19 L-asparaginyl-tRNA(asn) + 24 L-aspartyl-tRNA(asp) + 3 L-cysteinyl-tRNA(cys) + 18 L-glutaminyl-tRNA(gln) + 32 L-glutamyl-tRNA(glu) + 13 L-histidyl-tRNA(his) + 20 L-isoleucyl-tRNA(ile) + 51 L-leucyl-tRNA(leu) + 34 L-lysyl-tRNA(lys) + 10 L-methionyl-tRNA(met) + 27 L-phenylalanyl-tRNA(phe) + 19 L-prolyl-tRNA(pro) + 25 L-seryl-tRNA(ser) + 30 L-threonyl-tRNA(thr) + 3 L-tryptophanyl-tRNA(trp) + 6 L-tyrosyl-tRNA(tyr) + 27 L-valyl-tRNA(val) → 1254 ADP + antitrypsin + 1657 H+ + 1254 Pi + 26 tRNA(ala) + 7 tRNA(arg) + 19 tRNA(asn) + 24 tRNA(asp) + 3 tRNA(cys) + 18 tRNA(gln) + 32 tRNA(glu) + 24 tRNA(gly) + 13 tRNA(his) + 20 tRNA(ile) + 51 tRNA(leu) + 34 tRNA(lys) + 10 tRNA(met) + 27 tRNA(phe) + 19 tRNA(pro) + 25 tRNA(ser) + 30 tRNA(thr) + 3 tRNA(trp) + 6 tRNA(tyr) + 27 tRNA(val) | cytosol | - | SERPINA1 | -
MAR05154 | 13683 ATP + 207 glycyl-tRNA(gly) + 13684 H2O + 275 L-alanyl-tRNA(ala) + 150 L-arginyl-tRNA(arg) + 247 L-asparaginyl-tRNA(asn) + 233 L-aspartyl-tRNA(asp) + 25 L-cysteinyl-tRNA(cys) + 230 L-glutaminyl-tRNA(gln) + 298 L-glutamyl-tRNA(glu) + 115 L-histidyl-tRNA(his) + 285 L-isoleucyl-tRNA(ile) + 533 L-leucyl-tRNA(leu) + 357 L-lysyl-tRNA(lys) + 79 L-methionyl-tRNA(met) + 224 L-phenylalanyl-tRNA(phe) + 171 L-prolyl-tRNA(pro) + 392 L-seryl-tRNA(ser) + 300 L-threonyl-tRNA(thr) + 37 L-tryptophanyl-tRNA(trp) + 151 L-tyrosyl-tRNA(tyr) + 252 L-valyl-tRNA(val) → 13683 ADP + apoB100 + 18220 H+ + 13683 Pi + 275 tRNA(ala) + 150 tRNA(arg) + 247 tRNA(asn) + 233 tRNA(asp) + 25 tRNA(cys) + 230 tRNA(gln) + 298 tRNA(glu) + 207 tRNA(gly) + 115 tRNA(his) + 285 tRNA(ile) + 533 tRNA(leu) + 357 tRNA(lys) + 79 tRNA(met) + 224 tRNA(phe) + 171 tRNA(pro) + 392 tRNA(ser) + 300 tRNA(thr) + 37 tRNA(trp) + 151 tRNA(tyr) + 252 tRNA(val) | cytosol | - | APOB | -
MAR05155 | 372 ATP + 6 glycyl-tRNA(gly) + 373 H2O + 11 L-alanyl-tRNA(ala) + 9 L-arginyl-tRNA(arg) + L-asparaginyl-tRNA(asn) + 8 L-aspartyl-tRNA(asp) + 2 L-cysteinyl-tRNA(cys) + 7 L-glutaminyl-tRNA(gln) + 5 L-glutamyl-tRNA(glu) + L-histidyl-tRNA(his) + 4 L-isoleucyl-tRNA(ile) + 20 L-leucyl-tRNA(leu) + 4 L-lysyl-tRNA(lys) + 5 L-methionyl-tRNA(met) + 3 L-phenylalanyl-tRNA(phe) + 9 L-prolyl-tRNA(pro) + 8 L-seryl-tRNA(ser) + 6 L-threonyl-tRNA(thr) + 4 L-tyrosyl-tRNA(tyr) + 11 L-valyl-tRNA(val) → 372 ADP + apo-[ACP] + 496 H+ + 372 Pi + 11 tRNA(ala) + 9 tRNA(arg) + tRNA(asn) + 8 tRNA(asp) + 2 tRNA(cys) + 7 tRNA(gln) + 5 tRNA(glu) + 6 tRNA(gly) + tRNA(his) + 4 tRNA(ile) + 20 tRNA(leu) + 4 tRNA(lys) + 5 tRNA(met) + 3 tRNA(phe) + 9 tRNA(pro) + 8 tRNA(ser) + 6 tRNA(thr) + 4 tRNA(tyr) + 11 tRNA(val) | cytosol | - | - | -
MAR05156 | 261 ATP + 3 glycyl-tRNA(gly) + 262 H2O + 3 L-alanyl-tRNA(ala) + L-arginyl-tRNA(arg) + L-asparaginyl-tRNA(asn) + 13 L-aspartyl-tRNA(asp) + L-cysteinyl-tRNA(cys) + 3 L-glutaminyl-tRNA(gln) + 9 L-glutamyl-tRNA(glu) + L-histidyl-tRNA(his) + 8 L-isoleucyl-tRNA(ile) + 10 L-leucyl-tRNA(leu) + 7 L-lysyl-tRNA(lys) + 5 L-methionyl-tRNA(met) + 3 L-phenylalanyl-tRNA(phe) + 5 L-prolyl-tRNA(pro) + 3 L-seryl-tRNA(ser) + L-threonyl-tRNA(thr) + 4 L-tyrosyl-tRNA(tyr) + 6 L-valyl-tRNA(val) → 261 ADP + 334 H+ + mitoApo-[ACP] + 261 Pi + 3 tRNA(ala) + tRNA(arg) + tRNA(asn) + 13 tRNA(asp) + tRNA(cys) + 3 tRNA(gln) + 9 tRNA(glu) + 3 tRNA(gly) + tRNA(his) + 8 tRNA(ile) + 10 tRNA(leu) + 7 tRNA(lys) + 5 tRNA(met) + 3 tRNA(phe) + 5 tRNA(pro) + 3 tRNA(ser) + tRNA(thr) + 4 tRNA(tyr) + 6 tRNA(val) | cytosol | - | - | -
MAR05157 | 249 ATP + 3 glycyl-tRNA(gly) + 250 H2O + 5 L-alanyl-tRNA(ala) + 4 L-arginyl-tRNA(arg) + L-asparaginyl-tRNA(asn) + 4 L-aspartyl-tRNA(asp) + 3 L-glutaminyl-tRNA(gln) + 8 L-glutamyl-tRNA(glu) + 4 L-isoleucyl-tRNA(ile) + 12 L-leucyl-tRNA(leu) + 9 L-lysyl-tRNA(lys) + 2 L-methionyl-tRNA(met) + 4 L-phenylalanyl-tRNA(phe) + 4 L-prolyl-tRNA(pro) + 9 L-seryl-tRNA(ser) + 3 L-threonyl-tRNA(thr) + L-tryptophanyl-tRNA(trp) + 7 L-valyl-tRNA(val) → 249 ADP + apoC1 + 333 H+ + 249 Pi + 5 tRNA(ala) + 4 tRNA(arg) + tRNA(asn) + 4 tRNA(asp) + 3 tRNA(gln) + 8 tRNA(glu) + 3 tRNA(gly) + 4 tRNA(ile) + 12 tRNA(leu) + 9 tRNA(lys) + 2 tRNA(met) + 4 tRNA(phe) + 4 tRNA(pro) + 9 tRNA(ser) + 3 tRNA(thr) + tRNA(trp) + 7 tRNA(val) | cytosol | - | APOC1 | -
MAR05158 | 303 ATP + 5 glycyl-tRNA(gly) + 304 H2O + 7 L-alanyl-tRNA(ala) + 2 L-arginyl-tRNA(arg) + L-asparaginyl-tRNA(asn) + 4 L-aspartyl-tRNA(asp) + 8 L-glutaminyl-tRNA(gln) + 8 L-glutamyl-tRNA(glu) + L-isoleucyl-tRNA(ile) + 15 L-leucyl-tRNA(leu) + 6 L-lysyl-tRNA(lys) + 3 L-methionyl-tRNA(met) + 4 L-phenylalanyl-tRNA(phe) + 5 L-prolyl-tRNA(pro) + 9 L-seryl-tRNA(ser) + 10 L-threonyl-tRNA(thr) + L-tryptophanyl-tRNA(trp) + 5 L-tyrosyl-tRNA(tyr) + 7 L-valyl-tRNA(val) → 303 ADP + apoC2 + 400 H+ + 303 Pi + 7 tRNA(ala) + 2 tRNA(arg) + tRNA(asn) + 4 tRNA(asp) + 8 tRNA(gln) + 8 tRNA(glu) + 5 tRNA(gly) + tRNA(ile) + 15 tRNA(leu) + 6 tRNA(lys) + 3 tRNA(met) + 4 tRNA(phe) + 5 tRNA(pro) + 9 tRNA(ser) + 10 tRNA(thr) + tRNA(trp) + 5 tRNA(tyr) + 7 tRNA(val) | cytosol | - | APOC2 | -
MAR05159 | 297 ATP + 3 glycyl-tRNA(gly) + 298 H2O + 15 L-alanyl-tRNA(ala) + 4 L-arginyl-tRNA(arg) + 7 L-aspartyl-tRNA(asp) + 6 L-glutaminyl-tRNA(gln) + 5 L-glutamyl-tRNA(glu) + L-histidyl-tRNA(his) + 11 L-leucyl-tRNA(leu) + 6 L-lysyl-tRNA(lys) + 3 L-methionyl-tRNA(met) + 4 L-phenylalanyl-tRNA(phe) + 3 L-prolyl-tRNA(pro) + 12 L-seryl-tRNA(ser) + 5 L-threonyl-tRNA(thr) + 3 L-tryptophanyl-tRNA(trp) + 2 L-tyrosyl-tRNA(tyr) + 9 L-valyl-tRNA(val) → 297 ADP + apoC3 + 394 H+ + 297 Pi + 15 tRNA(ala) + 4 tRNA(arg) + 7 tRNA(asp) + 6 tRNA(gln) + 5 tRNA(glu) + 3 tRNA(gly) + tRNA(his) + 11 tRNA(leu) + 6 tRNA(lys) + 3 tRNA(met) + 4 tRNA(phe) + 3 tRNA(pro) + 12 tRNA(ser) + 5 tRNA(thr) + 3 tRNA(trp) + 2 tRNA(tyr) + 9 tRNA(val) | cytosol | - | APOC3 | -
MAR05160 | 8022 ATP + 262 glycyl-tRNA(gly) + 8023 H2O + 134 L-alanyl-tRNA(ala) + 134 L-arginyl-tRNA(arg) + 138 L-asparaginyl-tRNA(asn) + 176 L-aspartyl-tRNA(asp) + 48 L-cysteinyl-tRNA(cys) + 110 L-glutaminyl-tRNA(gln) + 186 L-glutamyl-tRNA(glu) + 62 L-histidyl-tRNA(his) + 104 L-isoleucyl-tRNA(ile) + 166 L-leucyl-tRNA(leu) + 154 L-lysyl-tRNA(lys) + 48 L-methionyl-tRNA(met) + 98 L-phenylalanyl-tRNA(phe) + 114 L-prolyl-tRNA(pro) + 278 L-seryl-tRNA(ser) + 182 L-threonyl-tRNA(thr) + 60 L-tryptophanyl-tRNA(trp) + 98 L-tyrosyl-tRNA(tyr) + 122 L-valyl-tRNA(val) → 8022 ADP + fibrinogen + 10622 H+ + 8022 Pi + 134 tRNA(ala) + 134 tRNA(arg) + 138 tRNA(asn) + 176 tRNA(asp) + 48 tRNA(cys) + 110 tRNA(gln) + 186 tRNA(glu) + 262 tRNA(gly) + 62 tRNA(his) + 104 tRNA(ile) + 166 tRNA(leu) + 154 tRNA(lys) + 48 tRNA(met) + 98 tRNA(phe) + 114 tRNA(pro) + 278 tRNA(ser) + 182 tRNA(thr) + 60 tRNA(trp) + 98 tRNA(tyr) + 122 tRNA(val) | cytosol | - | FGA | -
MAR05161 | 1218 ATP + 31 glycyl-tRNA(gly) + 1219 H2O + 30 L-alanyl-tRNA(ala) + 9 L-arginyl-tRNA(arg) + 21 L-asparaginyl-tRNA(asn) + 25 L-aspartyl-tRNA(asp) + 12 L-cysteinyl-tRNA(cys) + 17 L-glutaminyl-tRNA(gln) + 25 L-glutamyl-tRNA(glu) + 13 L-histidyl-tRNA(his) + 18 L-isoleucyl-tRNA(ile) + 31 L-leucyl-tRNA(leu) + 35 L-lysyl-tRNA(lys) + 5 L-methionyl-tRNA(met) + 8 L-phenylalanyl-tRNA(phe) + 21 L-prolyl-tRNA(pro) + 18 L-seryl-tRNA(ser) + 22 L-threonyl-tRNA(thr) + 8 L-tryptophanyl-tRNA(trp) + 21 L-tyrosyl-tRNA(tyr) + 36 L-valyl-tRNA(val) → 1218 ADP + 1618 H+ + haptoglobin + 1218 Pi + 30 tRNA(ala) + 9 tRNA(arg) + 21 tRNA(asn) + 25 tRNA(asp) + 12 tRNA(cys) + 17 tRNA(gln) + 25 tRNA(glu) + 31 tRNA(gly) + 13 tRNA(his) + 18 tRNA(ile) + 31 tRNA(leu) + 35 tRNA(lys) + 5 tRNA(met) + 8 tRNA(phe) + 21 tRNA(pro) + 18 tRNA(ser) + 22 tRNA(thr) + 8 tRNA(trp) + 21 tRNA(tyr) + 36 tRNA(val) | cytosol | - | - | -
MAR05162 | 2430 ATP + 62 glycyl-tRNA(gly) + 2431 H2O + 37 L-alanyl-tRNA(ala) + 42 L-arginyl-tRNA(arg) + 40 L-asparaginyl-tRNA(asn) + 36 L-aspartyl-tRNA(asp) + 48 L-cysteinyl-tRNA(cys) + 31 L-glutaminyl-tRNA(gln) + 56 L-glutamyl-tRNA(glu) + 24 L-histidyl-tRNA(his) + 22 L-isoleucyl-tRNA(ile) + 48 L-leucyl-tRNA(leu) + 49 L-lysyl-tRNA(lys) + 11 L-methionyl-tRNA(met) + 21 L-phenylalanyl-tRNA(phe) + 69 L-prolyl-tRNA(pro) + 56 L-seryl-tRNA(ser) + 61 L-threonyl-tRNA(thr) + 19 L-tryptophanyl-tRNA(trp) + 30 L-tyrosyl-tRNA(tyr) + 48 L-valyl-tRNA(val) → 2430 ADP + 3239 H+ + 2430 Pi + plasminogen + 37 tRNA(ala) + 42 tRNA(arg) + 40 tRNA(asn) + 36 tRNA(asp) + 48 tRNA(cys) + 31 tRNA(gln) + 56 tRNA(glu) + 62 tRNA(gly) + 24 tRNA(his) + 22 tRNA(ile) + 48 tRNA(leu) + 49 tRNA(lys) + 11 tRNA(met) + 21 tRNA(phe) + 69 tRNA(pro) + 56 tRNA(ser) + 61 tRNA(thr) + 19 tRNA(trp) + 30 tRNA(tyr) + 48 tRNA(val) | cytosol | - | PLG | -
MAR05163 | 1866 ATP + 49 glycyl-tRNA(gly) + 1867 H2O + 42 L-alanyl-tRNA(ala) + 44 L-arginyl-tRNA(arg) + 25 L-asparaginyl-tRNA(asn) + 35 L-aspartyl-tRNA(asp) + 26 L-cysteinyl-tRNA(cys) + 26 L-glutaminyl-tRNA(gln) + 51 L-glutamyl-tRNA(glu) + 13 L-histidyl-tRNA(his) + 22 L-isoleucyl-tRNA(ile) + 51 L-leucyl-tRNA(leu) + 29 L-lysyl-tRNA(lys) + 9 L-methionyl-tRNA(met) + 21 L-phenylalanyl-tRNA(phe) + 33 L-prolyl-tRNA(pro) + 38 L-seryl-tRNA(ser) + 36 L-threonyl-tRNA(thr) + 14 L-tryptophanyl-tRNA(trp) + 21 L-tyrosyl-tRNA(tyr) + 37 L-valyl-tRNA(val) → 1866 ADP + 2475 H+ + 1866 Pi + prothrombin + 42 tRNA(ala) + 44 tRNA(arg) + 25 tRNA(asn) + 35 tRNA(asp) + 26 tRNA(cys) + 26 tRNA(gln) + 51 tRNA(glu) + 49 tRNA(gly) + 13 tRNA(his) + 22 tRNA(ile) + 51 tRNA(leu) + 29 tRNA(lys) + 9 tRNA(met) + 21 tRNA(phe) + 33 tRNA(pro) + 38 tRNA(ser) + 36 tRNA(thr) + 14 tRNA(trp) + 21 tRNA(tyr) + 37 tRNA(val) | cytosol | - | F2 | -
MAR05164 | 2094 ATP + 52 glycyl-tRNA(gly) + 2095 H2O + 61 L-alanyl-tRNA(ala) + 27 L-arginyl-tRNA(arg) + 34 L-asparaginyl-tRNA(asn) + 45 L-aspartyl-tRNA(asp) + 40 L-cysteinyl-tRNA(cys) + 17 L-glutaminyl-tRNA(gln) + 42 L-glutamyl-tRNA(glu) + 19 L-histidyl-tRNA(his) + 15 L-isoleucyl-tRNA(ile) + 65 L-leucyl-tRNA(leu) + 58 L-lysyl-tRNA(lys) + 10 L-methionyl-tRNA(met) + 28 L-phenylalanyl-tRNA(phe) + 32 L-prolyl-tRNA(pro) + 41 L-seryl-tRNA(ser) + 30 L-threonyl-tRNA(thr) + 8 L-tryptophanyl-tRNA(trp) + 26 L-tyrosyl-tRNA(tyr) + 48 L-valyl-tRNA(val) → MAM00186c + 2094 ADP + 2790 H+ + 2094 Pi + 61 tRNA(ala) + 27 tRNA(arg) + 34 tRNA(asn) + 45 tRNA(asp) + 40 tRNA(cys) + 17 tRNA(gln) + 42 tRNA(glu) + 52 tRNA(gly) + 19 tRNA(his) + 15 tRNA(ile) + 65 tRNA(leu) + 58 tRNA(lys) + 10 tRNA(met) + 28 tRNA(phe) + 32 tRNA(pro) + 41 tRNA(ser) + 30 tRNA(thr) + 8 tRNA(trp) + 26 tRNA(tyr) + 48 tRNA(val) | cytosol | - | TFRC | -
MAR05165 | 951 ATP + 18 glycyl-tRNA(gly) + 952 H2O + 39 L-alanyl-tRNA(ala) + 34 L-arginyl-tRNA(arg) + L-asparaginyl-tRNA(asn) + 11 L-aspartyl-tRNA(asp) + 2 L-cysteinyl-tRNA(cys) + 32 L-glutaminyl-tRNA(gln) + 40 L-glutamyl-tRNA(glu) + 2 L-histidyl-tRNA(his) + 2 L-isoleucyl-tRNA(ile) + 41 L-leucyl-tRNA(leu) + 13 L-lysyl-tRNA(lys) + 8 L-methionyl-tRNA(met) + 4 L-phenylalanyl-tRNA(phe) + 8 L-prolyl-tRNA(pro) + 14 L-seryl-tRNA(ser) + 12 L-threonyl-tRNA(thr) + 8 L-tryptophanyl-tRNA(trp) + 4 L-tyrosyl-tRNA(tyr) + 24 L-valyl-tRNA(val) → 951 ADP + apoE + 1264 H+ + 951 Pi + 39 tRNA(ala) + 34 tRNA(arg) + tRNA(asn) + 11 tRNA(asp) + 2 tRNA(cys) + 32 tRNA(gln) + 40 tRNA(glu) + 18 tRNA(gly) + 2 tRNA(his) + 2 tRNA(ile) + 41 tRNA(leu) + 13 tRNA(lys) + 8 tRNA(met) + 4 tRNA(phe) + 8 tRNA(pro) + 14 tRNA(ser) + 12 tRNA(thr) + 8 tRNA(trp) + 4 tRNA(tyr) + 24 tRNA(val) | cytosol | - | APOE | -
MAR05166 | 801 ATP + 11 glycyl-tRNA(gly) + 802 H2O + 23 L-alanyl-tRNA(ala) + 17 L-arginyl-tRNA(arg) + 5 L-asparaginyl-tRNA(asn) + 16 L-aspartyl-tRNA(asp) + 19 L-glutaminyl-tRNA(gln) + 30 L-glutamyl-tRNA(glu) + 6 L-histidyl-tRNA(his) + 41 L-leucyl-tRNA(leu) + 22 L-lysyl-tRNA(lys) + 4 L-methionyl-tRNA(met) + 8 L-phenylalanyl-tRNA(phe) + 10 L-prolyl-tRNA(pro) + 16 L-seryl-tRNA(ser) + 12 L-threonyl-tRNA(thr) + 5 L-tryptophanyl-tRNA(trp) + 7 L-tyrosyl-tRNA(tyr) + 15 L-valyl-tRNA(val) → 801 ADP + apoA1 + 1061 H+ + 801 Pi + 23 tRNA(ala) + 17 tRNA(arg) + 5 tRNA(asn) + 16 tRNA(asp) + 19 tRNA(gln) + 30 tRNA(glu) + 11 tRNA(gly) + 6 tRNA(his) + 41 tRNA(leu) + 22 tRNA(lys) + 4 tRNA(met) + 8 tRNA(phe) + 10 tRNA(pro) + 16 tRNA(ser) + 12 tRNA(thr) + 5 tRNA(trp) + 7 tRNA(tyr) + 15 tRNA(val) | cytosol | 3.4.24.19 | BMP1 | -
MAR05167 | 315 ATP + 5 glycyl-tRNA(gly) + 316 H2O + 8 L-alanyl-tRNA(ala) + 3 L-asparaginyl-tRNA(asn) + 7 L-aspartyl-tRNA(asp) + 5 L-cysteinyl-tRNA(cys) + 5 L-glutaminyl-tRNA(gln) + 10 L-glutamyl-tRNA(glu) + L-histidyl-tRNA(his) + 4 L-isoleucyl-tRNA(ile) + 6 L-leucyl-tRNA(leu) + 12 L-lysyl-tRNA(lys) + 3 L-methionyl-tRNA(met) + 9 L-phenylalanyl-tRNA(phe) + 3 L-prolyl-tRNA(pro) + 7 L-seryl-tRNA(ser) + 4 L-threonyl-tRNA(thr) + L-tryptophanyl-tRNA(trp) + L-tyrosyl-tRNA(tyr) + 11 L-valyl-tRNA(val) → 315 ADP + 415 H+ + 315 Pi + thioredoxin + 8 tRNA(ala) + 3 tRNA(asn) + 7 tRNA(asp) + 5 tRNA(cys) + 5 tRNA(gln) + 10 tRNA(glu) + 5 tRNA(gly) + tRNA(his) + 4 tRNA(ile) + 6 tRNA(leu) + 12 tRNA(lys) + 3 tRNA(met) + 9 tRNA(phe) + 3 tRNA(pro) + 7 tRNA(ser) + 4 tRNA(thr) + tRNA(trp) + tRNA(tyr) + 11 tRNA(val) | cytosol | - | - | 14702039, 15164053, 16097034, 1874447, 1998498, 2176490, 2785919, 3170595
MAR05168 | 498 ATP + 10 glycyl-tRNA(gly) + 499 H2O + 11 L-alanyl-tRNA(ala) + 9 L-arginyl-tRNA(arg) + 4 L-asparaginyl-tRNA(asn) + 12 L-aspartyl-tRNA(asp) + 3 L-cysteinyl-tRNA(cys) + 10 L-glutaminyl-tRNA(gln) + 6 L-glutamyl-tRNA(glu) + 3 L-histidyl-tRNA(his) + 9 L-isoleucyl-tRNA(ile) + 15 L-leucyl-tRNA(leu) + 11 L-lysyl-tRNA(lys) + 4 L-methionyl-tRNA(met) + 6 L-phenylalanyl-tRNA(phe) + 12 L-prolyl-tRNA(pro) + 8 L-seryl-tRNA(ser) + 12 L-threonyl-tRNA(thr) + 2 L-tryptophanyl-tRNA(trp) + 2 L-tyrosyl-tRNA(tyr) + 17 L-valyl-tRNA(val) → 498 ADP + 666 H+ + mitothioredoxin + 498 Pi + 11 tRNA(ala) + 9 tRNA(arg) + 4 tRNA(asn) + 12 tRNA(asp) + 3 tRNA(cys) + 10 tRNA(gln) + 6 tRNA(glu) + 10 tRNA(gly) + 3 tRNA(his) + 9 tRNA(ile) + 15 tRNA(leu) + 11 tRNA(lys) + 4 tRNA(met) + 6 tRNA(phe) + 12 tRNA(pro) + 8 tRNA(ser) + 12 tRNA(thr) + 2 tRNA(trp) + 2 tRNA(tyr) + 17 tRNA(val) | cytosol | - | - | 10591208, 12032145, 12080052, 15461802, 15489334, 16195549
MAR05169 | 855 ATP + 21 glycyl-tRNA(gly) + 856 H2O + 21 L-alanyl-tRNA(ala) + 20 L-arginyl-tRNA(arg) + 11 L-asparaginyl-tRNA(asn) + 10 L-aspartyl-tRNA(asp) + 5 L-cysteinyl-tRNA(cys) + 17 L-glutaminyl-tRNA(gln) + 22 L-glutamyl-tRNA(glu) + 6 L-histidyl-tRNA(his) + 10 L-isoleucyl-tRNA(ile) + 31 L-leucyl-tRNA(leu) + 19 L-lysyl-tRNA(lys) + 12 L-methionyl-tRNA(met) + 6 L-phenylalanyl-tRNA(phe) + 12 L-prolyl-tRNA(pro) + 20 L-seryl-tRNA(ser) + 12 L-threonyl-tRNA(thr) + 5 L-tryptophanyl-tRNA(trp) + 4 L-tyrosyl-tRNA(tyr) + 21 L-valyl-tRNA(val) → 855 ADP + 1147 H+ + 855 Pi + STAR + 21 tRNA(ala) + 20 tRNA(arg) + 11 tRNA(asn) + 10 tRNA(asp) + 5 tRNA(cys) + 17 tRNA(gln) + 22 tRNA(glu) + 21 tRNA(gly) + 6 tRNA(his) + 10 tRNA(ile) + 31 tRNA(leu) + 19 tRNA(lys) + 12 tRNA(met) + 6 tRNA(phe) + 12 tRNA(pro) + 20 tRNA(ser) + 12 tRNA(thr) + 5 tRNA(trp) + 4 tRNA(tyr) + 21 tRNA(val) | cytosol | - | - | -
MAR05170 | 579 ATP + 13 glycyl-tRNA(gly) + 580 H2O + 10 L-alanyl-tRNA(ala) + 4 L-arginyl-tRNA(arg) + 3 L-asparaginyl-tRNA(asn) + 9 L-aspartyl-tRNA(asp) + 8 L-cysteinyl-tRNA(cys) + 4 L-glutaminyl-tRNA(gln) + 11 L-glutamyl-tRNA(glu) + 3 L-histidyl-tRNA(his) + 12 L-isoleucyl-tRNA(ile) + 28 L-leucyl-tRNA(leu) + 11 L-lysyl-tRNA(lys) + 4 L-methionyl-tRNA(met) + 5 L-phenylalanyl-tRNA(phe) + 19 L-prolyl-tRNA(pro) + 20 L-seryl-tRNA(ser) + 10 L-threonyl-tRNA(thr) + 3 L-tryptophanyl-tRNA(trp) + 4 L-tyrosyl-tRNA(tyr) + 12 L-valyl-tRNA(val) → 579 ADP + GM2A + 767 H+ + 579 Pi + 10 tRNA(ala) + 4 tRNA(arg) + 3 tRNA(asn) + 9 tRNA(asp) + 8 tRNA(cys) + 4 tRNA(gln) + 11 tRNA(glu) + 13 tRNA(gly) + 3 tRNA(his) + 12 tRNA(ile) + 28 tRNA(leu) + 11 tRNA(lys) + 4 tRNA(met) + 5 tRNA(phe) + 19 tRNA(pro) + 20 tRNA(ser) + 10 tRNA(thr) + 3 tRNA(trp) + 4 tRNA(tyr) + 12 tRNA(val) | cytosol | - | - | -
MAR05171 | 975 ATP + 28 glycyl-tRNA(gly) + 976 H2O + 38 L-alanyl-tRNA(ala) + 23 L-arginyl-tRNA(arg) + 5 L-asparaginyl-tRNA(asn) + 14 L-aspartyl-tRNA(asp) + 6 L-cysteinyl-tRNA(cys) + 7 L-glutaminyl-tRNA(gln) + 15 L-glutamyl-tRNA(glu) + 10 L-histidyl-tRNA(his) + 6 L-isoleucyl-tRNA(ile) + 37 L-leucyl-tRNA(leu) + 14 L-lysyl-tRNA(lys) + 14 L-methionyl-tRNA(met) + 10 L-phenylalanyl-tRNA(phe) + 26 L-prolyl-tRNA(pro) + 25 L-seryl-tRNA(ser) + 10 L-threonyl-tRNA(thr) + 3 L-tryptophanyl-tRNA(trp) + 14 L-tyrosyl-tRNA(tyr) + 20 L-valyl-tRNA(val) → 975 ADP + apocytochrome-C + 1308 H+ + 975 Pi + 38 tRNA(ala) + 23 tRNA(arg) + 5 tRNA(asn) + 14 tRNA(asp) + 6 tRNA(cys) + 7 tRNA(gln) + 15 tRNA(glu) + 28 tRNA(gly) + 10 tRNA(his) + 6 tRNA(ile) + 37 tRNA(leu) + 14 tRNA(lys) + 14 tRNA(met) + 10 tRNA(phe) + 26 tRNA(pro) + 25 tRNA(ser) + 10 tRNA(thr) + 3 tRNA(trp) + 14 tRNA(tyr) + 20 tRNA(val) | cytosol | - | - | -
MAR05172 | 1050 ATP + 18 glycyl-tRNA(gly) + 1051 H2O + 22 L-alanyl-tRNA(ala) + 12 L-arginyl-tRNA(arg) + 12 L-asparaginyl-tRNA(asn) + 26 L-aspartyl-tRNA(asp) + 6 L-cysteinyl-tRNA(cys) + 14 L-glutaminyl-tRNA(gln) + 15 L-glutamyl-tRNA(glu) + 9 L-histidyl-tRNA(his) + 12 L-isoleucyl-tRNA(ile) + 39 L-leucyl-tRNA(leu) + 18 L-lysyl-tRNA(lys) + 8 L-methionyl-tRNA(met) + 20 L-phenylalanyl-tRNA(phe) + 15 L-prolyl-tRNA(pro) + 31 L-seryl-tRNA(ser) + 25 L-threonyl-tRNA(thr) + 7 L-tryptophanyl-tRNA(trp) + 13 L-tyrosyl-tRNA(tyr) + 28 L-valyl-tRNA(val) → 1050 ADP + glycogenin + 1389 H+ + 1050 Pi + 22 tRNA(ala) + 12 tRNA(arg) + 12 tRNA(asn) + 26 tRNA(asp) + 6 tRNA(cys) + 14 tRNA(gln) + 15 tRNA(glu) + 18 tRNA(gly) + 9 tRNA(his) + 12 tRNA(ile) + 39 tRNA(leu) + 18 tRNA(lys) + 8 tRNA(met) + 20 tRNA(phe) + 15 tRNA(pro) + 31 tRNA(ser) + 25 tRNA(thr) + 7 tRNA(trp) + 13 tRNA(tyr) + 28 tRNA(val) | cytosol | - | - | 10395894, 10721716, 15489334, 8602861, 8661012
MAR05174 | 1425 ATP + 32 glycyl-tRNA(gly) + 1426 H2O + 34 L-alanyl-tRNA(ala) + 22 L-arginyl-tRNA(arg) + 20 L-asparaginyl-tRNA(asn) + 22 L-aspartyl-tRNA(asp) + 10 L-cysteinyl-tRNA(cys) + 13 L-glutaminyl-tRNA(gln) + 31 L-glutamyl-tRNA(glu) + 16 L-histidyl-tRNA(his) + 25 L-isoleucyl-tRNA(ile) + 38 L-leucyl-tRNA(leu) + 35 L-lysyl-tRNA(lys) + 7 L-methionyl-tRNA(met) + 21 L-phenylalanyl-tRNA(phe) + 20 L-prolyl-tRNA(pro) + 43 L-seryl-tRNA(ser) + 25 L-threonyl-tRNA(thr) + 9 L-tryptophanyl-tRNA(trp) + 17 L-tyrosyl-tRNA(tyr) + 35 L-valyl-tRNA(val) → 1425 ADP + 1904 H+ + LPL + 1425 Pi + 34 tRNA(ala) + 22 tRNA(arg) + 20 tRNA(asn) + 22 tRNA(asp) + 10 tRNA(cys) + 13 tRNA(gln) + 31 tRNA(glu) + 32 tRNA(gly) + 16 tRNA(his) + 25 tRNA(ile) + 38 tRNA(leu) + 35 tRNA(lys) + 7 tRNA(met) + 21 tRNA(phe) + 20 tRNA(pro) + 43 tRNA(ser) + 25 tRNA(thr) + 9 tRNA(trp) + 17 tRNA(tyr) + 35 tRNA(val) | cytosol | - | - | -
PROTEIN_BS | 0.6 alanine + 0.377 arginine + 0.2881 asparagine + 0.359 aspartate + 0.145 cysteine + 0.386 glutamate + 0.322 glutamine + 0.538 glycine + 0.143 histidine + 0.324 isoleucine + 0.564 leucine + 0.57 lysine + 0.138 methionine + 0.219 phenylalanine + 0.313 proline + 0.43 serine + 0.386 threonine + 0.044 tryptophan + 0.182 tyrosine + 0.416 valine → [protein] | cytosol | - | - | -

Genes: ALB, SERPINA3, SERPINA1, APOB, APOC1, APOC2, APOC3, FGA, PLG, F2, TFRC, APOE, BMP1